One subsystem of Escherichia coli str. K-12 substr. MG1655 (brsynth/rpExtractSink), a genome-scale metabolic model of Escherichia coli K-12: 4 reactions and 6 genes.
The model file names no subsystems; reactions are grouped by the subsystem or pathway that their identifiers have in BiGG, VMH, KEGG or MetaCyc, so a group may be only a fragment of its pathway.

reaction | equation | compartment | EC | gene rule | PMID
RBECD7378 | adenosine 5'-phosphosulfate + ATP => H(+) + 3'-phosphoadenylyl sulfate + ADP | cytoplasm | 2.7.1.25 | CYSC_ECOLI | -
R190201DD | 3'-phosphoadenylyl sulfate + thioredoxin => H(+) + sulfite + thioredoxin disulfide + adenosine 3',5'-bisphosphate | cytoplasm | 1.8.4.8 | (CYSH_ECOLI and THIO2_ECOLI) or (CYSH_ECOLI and THIO_ECOLI) | -
R5CD85618 | 4 H(+) + sulfite + 3 NADPH => 3 H2O + 3 NADP(+) + hydrogen sulfide | cytoplasm | 1.8.1.2 | CYSI_ECOLI and CYSJ_ECOLI | -
RAA82755 | H2O + adenosine 3',5'-bisphosphate => AMP + phosphate | cytoplasm | 3.1.3.7, 3.1.3.97 | - | -

Genes: CYSH_ECOLI, THIO2_ECOLI, THIO_ECOLI, CYSI_ECOLI, CYSJ_ECOLI, CYSC_ECOLI

Subsystem: seed:Inorganic Sulfur Assimilation/Sulfate to Sulfide